One subsystem of Methanosaeta_concilii_constrained_20150305.1_ADP_reaction_Biomass_ATP_ECHH_removed (SystemsBioinformatics/pub-data), a genome-scale metabolic model of Methanothrix soehngenii: 9 reactions and 11 genes.
The model file names no subsystems; reactions are grouped by the subsystem or pathway that their identifiers have in BiGG, VMH, KEGG or MetaCyc, so a group may be only a fragment of its pathway.

1. phosphoribosylpyrophosphate synthetase, EC 2.7.6.1
   alpha-D-Ribose 5-phosphate + ATP ⇌ 5-Phospho-alpha-D-ribose 1-diphosphate + H+ + AMP  (cytosol)
   Genes: SA0458

2. ATP phosphoribosyltransferase, EC 2.4.2.17
   5-Phospho-alpha-D-ribose 1-diphosphate + ATP → Diphosphate + 1-(5-Phosphoribosyl)-ATP  (cytosol)
   Genes: SA2471

3. phosphoribosoyl-ATP pyrophosphohydrolase, EC 3.6.1.31
   1-(5-Phosphoribosyl)-ATP + H2O ⇌ 1-(5-Phosphoribosyl)-AMP + Diphosphate + H+  (cytosol)
   Genes: hisE

4. phosphoribosyl-AMP cyclohydrolase, EC 3.5.4.19
   H2O + 1-(5-Phosphoribosyl)-AMP → 1-(5-Phosphoribosyl)-5-[(5-phosphoribosylamino)methylideneamino]imidazole-4-carboxamide  (cytosol)
   Genes: SA2464

5. Imidazole-glycerol-3-phosphate synthase, EC 2.4.2.-, 4.1.3.-, 4.3.2.
   5-[(5-phospho-1-deoxyribulos-1-ylamino)methylideneamino]-1-(5-phosphoribosyl)imidazole-4-carboxamide + L-Glutamine → L-Glutamate + H+ + D-erythro-1-(Imidazol-4-yl)glycerol 3-phosphate + 5-Amino-1-(5-Phospho-D-ribosyl)imidazole-4-carboxamide  (cytosol)
   Genes: (SA2465) and (SA2467)

6. imidazoleglycerol-phosphate dehydratase, EC 4.2.1.19
   D-erythro-1-(Imidazol-4-yl)glycerol 3-phosphate → H2O + 3-(Imidazol-4-yl)-2-oxopropyl phosphate  (cytosol)
   Genes: SA2468

7. histidinol-phosphate transaminase, EC 2.6.1.9
   L-Glutamate + 3-(Imidazol-4-yl)-2-oxopropyl phosphate → 2-Oxoglutarate + L-Histidinol phosphate  (cytosol)
   Genes: SA0679 or SA2469

8. histidinol-phosphatase, EC 3.1.3.15
   H2O + L-Histidinol phosphate → Phosphate + L-Histidinol  (cytosol)
   Genes: b2022

9. histidinol dehydrogenase, EC 1.1.1.23
   H2O + 2 NAD+ + L-Histidinol → 3 H+ + 2 NADH + L-Histidine  (cytosol)
   Genes: SA2470

Genes: SA2471, SA0458, SA2468, SA2464, SA0679, SA2469, b2022, SA2465, SA2467, SA2470, hisE

Subsystem: Histidine metabolism